Glycerophospholipid metabolism in Kocuria indica NIO 1021
Subsystem of EMBL GEMs Kocuria indica NIO 1021, a genome-scale metabolic model of Kocuria indica NIO 1021. It holds 54 reactions and 12 genes.
The model file names no subsystems; reactions are grouped by the subsystem or pathway that their identifiers have in BiGG, VMH, KEGG or MetaCyc, so a group may be only a fragment of its pathway.

reaction | equation | compartment | EC | gene rule | PMID
2-acyl-glycerophospho-ethanolamine acyltransferase (n-C12:0) | 2-Acyl-sn-glycero-3-phosphoethanolamine (n-C12:0) + ATP + Dodecanoate (n-C12:0) → AMP + Phosphatidylethanolamine (didodecanoyl, n-C12:0) + Diphosphate | cytosol | - | WP_085107078.1 | -
2-acyl-glycerophospho-ethanolamine acyltransferase (n-C14:0) | 2-Acyl-sn-glycero-3-phosphoethanolamine (n-C14:0) + ATP + Tetradecanoate (n-C14:0) → AMP + Phosphatidylethanolamine (ditetradecanoyl, n-C14:0) + Diphosphate | cytosol | - | WP_085107078.1 | -
2-acyl-glycerophospho-ethanolamine acyltransferase (n-C14:1) | 2-Acyl-sn-glycero-3-phosphoethanolamine (n-C14:1) + ATP + Tetradecenoate (n-C14:1) → AMP + Phosphatidylethanolamine (ditetradec-7-enoyl, n-C14:1) + Diphosphate | cytosol | - | WP_085107078.1 | -
2-acyl-glycerophospho-ethanolamine acyltransferase (n-C16:0) | 2-Acyl-sn-glycero-3-phosphoethanolamine (n-C16:0) + ATP + Hexadecanoate (n-C16:0) → AMP + Phosphatidylethanolamine (dihexadecanoyl, n-C16:0) + Diphosphate | cytosol | 2.3.1.40 | WP_085107078.1 | -
2-acyl-glycerophospho-ethanolamine acyltransferase (n-C16:1) | 2-Acyl-sn-glycero-3-phosphoethanolamine (n-C16:1) + ATP + Hexadecenoate (n-C16:1) → AMP + Phosphatidylethanolamine (dihexadec-9enoyl, n-C16:1) + Diphosphate | cytosol | - | WP_085107078.1 | -
2-acyl-glycerophospho-ethanolamine acyltransferase (n-C18:1) | 2-Acyl-sn-glycero-3-phosphoethanolamine (n-C18:1) + ATP + Octadecenoate (n-C18:1) → AMP + Phosphatidylethanolamine (dioctadec-11-enoyl, n-C18:1) + Diphosphate | cytosol | - | WP_085107078.1 | -
2-acyl-glycerophospho-glycerol acyltransferase (n-C12:0) | 2-Acyl-sn-glycero-3-phosphoglycerol (n-C12:0) + ATP + Dodecanoate (n-C12:0) → AMP + Phosphatidylglycerol (didodecanoyl, n-C12:0) + Diphosphate | cytosol | - | WP_085107078.1 | -
2-acyl-glycerophospho-glycerol acyltransferase (n-C14:0) | 2-Acyl-sn-glycero-3-phosphoglycerol (n-C14:0) + ATP + Tetradecanoate (n-C14:0) → AMP + Phosphatidylglycerol (ditetradecanoyl, n-C14:0) + Diphosphate | cytosol | - | WP_085107078.1 | -
2-acyl-glycerophospho-glycerol acyltransferase (n-C14:1) | 2-Acyl-sn-glycero-3-phosphoglycerol (n-C14:1) + ATP + Tetradecenoate (n-C14:1) → AMP + Phosphatidylglycerol (ditetradec-7-enoyl, n-C14:1) + Diphosphate | cytosol | - | WP_085107078.1 | -
2-acyl-glycerophospho-glycerol acyltransferase (n-C16:0) | 2-Acyl-sn-glycero-3-phosphoglycerol (n-C16:0) + ATP + Hexadecanoate (n-C16:0) → AMP + Phosphatidylglycerol (dihexadecanoyl, n-C16:0) + Diphosphate | cytosol | - | WP_085107078.1 | -
2-acyl-glycerophospho-glycerol acyltransferase (n-C16:1) | 2-Acyl-sn-glycero-3-phosphoglycerol (n-C16:1) + ATP + Hexadecenoate (n-C16:1) → AMP + Phosphatidylglycerol (dihexadec-9-enoyl, n-C16:1) + Diphosphate | cytosol | - | WP_085107078.1 | -
Acyl-(acyl carrier protein):phosphate acyltransferase (C18:0) | H+ + Octadecanoyl-ACP (n-C18:0ACP) + Phosphate → Acyl carrier protein + Octadecanoyl-phosphate (n-C18:0) | cytosol | - | - | -
Acylphosphatase (C18:0) | H2O + Octadecanoyl-phosphate (n-C18:0) → 2 H+ + Octadecanoate (n-C18:0) + Phosphate | cytosol | - | WP_085106112.1 | -
2-acyl-glycerophospho-ethanolamine acyltransferase (n-C18:0) | 2-Acyl-sn-glycero-3-phosphoethanolamine (n-C18:0) + ATP + Octadecanoate (n-C18:0) → AMP + Phosphatidylethanolamine (dioctadecanoyl, n-C18:0) + Diphosphate | cytosol | 2.3.1.40 | WP_085107078.1 | -
2-acyl-glycerophospho-glycerol acyltransferase (n-C18:0) | 2-Acyl-sn-glycero-3-phosphoglycerol (n-C18:0) + ATP + Octadecanoate (n-C18:0) → AMP + Phosphatidylglycerol (dioctadecanoyl, n-C18:0) + Diphosphate | cytosol | - | WP_085107078.1 | -
Diacylglycerol kinase (n-C16:0) | 1,2-Diacyl-sn-glycerol (dihexadecanoyl, n-C16:0) + ATP → ADP + H+ + 1,2-dihexadecanoyl-sn-glycerol 3-phosphate | cytosol | 2.7.1.107 | WP_085108065.1 | -
CDP-diacylglycerol synthetase (n-C16:0) | CTP + H+ + 1,2-dihexadecanoyl-sn-glycerol 3-phosphate → CDP-1,2-dihexadecanoylglycerol + Diphosphate | cytosol | 2.7.7.41 | WP_085106659.1 | -
Phosphatidylglycerol synthase (n-C16:0) | CDP-1,2-dihexadecanoylglycerol + Glycerol 3-phosphate → CMP + H+ + Phosphatidylglycerophosphate (dihexadecanoyl, n-C16:0) | cytosol | 2.7.8.5 | WP_085106685.1 | -
Glycerophosphodiester phosphodiesterase (Glycerophosphoethanolamine) | Sn-Glycero-3-phosphoethanolamine + H2O → Ethanolamine + Glycerol 3-phosphate + H+ | cytosol | 3.1.4.46 | WP_085107103.1 or WP_085108788.1 | -
Glycerol-3-phosphate acyltransferase (C16:0) | Glycerol 3-phosphate + Palmitoyl-ACP (n-C16:0ACP) → 1-hexadecanoyl-sn-glycerol 3-phosphate + Acyl carrier protein | cytosol | 2.3.1.15 | - | -
1-hexadecanoyl-sn-glycerol 3-phosphate O-acyltransferase (n-C16:0) | 1-hexadecanoyl-sn-glycerol 3-phosphate + Palmitoyl-ACP (n-C16:0ACP) → Acyl carrier protein + 1,2-dihexadecanoyl-sn-glycerol 3-phosphate | cytosol | 2.3.1.51 | WP_085105901.1 or WP_085107065.1 | -
Glycerol-3-phosphate acyltransferase (C18:1) | Glycerol 3-phosphate + Cis-octadec-11-enoyl-[acyl-carrier protein] (n-C18:1) → 1-octadec-11-enoyl-sn-glycerol 3-phosphate + Acyl carrier protein | cytosol | 2.3.1.15 | - | -
1-octadec-7-enoyl-sn-glycerol 3-phosphate O-acyltransferase (n-C18:1) | 1-octadec-11-enoyl-sn-glycerol 3-phosphate + Cis-octadec-11-enoyl-[acyl-carrier protein] (n-C18:1) → Acyl carrier protein + 1,2-dioctadec-11-enoyl-sn-glycerol 3-phosphate | cytosol | 2.3.1.51 | - | -
CDP-diacylglycerol synthetase (n-C18:1) | CTP + H+ + 1,2-dioctadec-11-enoyl-sn-glycerol 3-phosphate → CDP-1,2-dioctadec-11-enoylglycerol + Diphosphate | cytosol | 2.7.7.41 | - | -
Phosphatidylglycerol synthase (n-C18:1) | CDP-1,2-dioctadec-11-enoylglycerol + Glycerol 3-phosphate → CMP + H+ + Phosphatidylglycerophosphate (dioctadec-11-enoyl, n-C18:1) | cytosol | 2.7.8.5 | - | -
Phosphatidylglycerol phosphate phosphatase (n-C18:1) | H2O + Phosphatidylglycerophosphate (dioctadec-11-enoyl, n-C18:1) → Phosphatidylglycerol (dioctadec-11-enoyl, n-C18:1) + Phosphate | cytosol | 3.1.3.27 | - | -
Phosphatidate phosphatase (n-C18:1) | H2O + 1,2-dioctadec-11-enoyl-sn-glycerol 3-phosphate → 1,2-Diacyl-sn-glycerol (dioctadec-11-enoyl, n-C18:1) + Phosphate | cytosol | - | - | -
Diacylglycerol kinase (n-C18:1) | 1,2-Diacyl-sn-glycerol (dioctadec-11-enoyl, n-C18:1) + ATP → ADP + H+ + 1,2-dioctadec-11-enoyl-sn-glycerol 3-phosphate | cytosol | - | WP_085108065.1 | -
Glycerol-3-phosphate dehydrogenase (NAD) | Glycerol 3-phosphate + NAD+ ⇌ Dihydroxyacetone phosphate + H+ + NADH | cytosol | 1.1.1.94 | WP_085106007.1 or WP_085106305.1 | -
Glycerophosphodiester phosphodiesterase (Glycerophosphoglycerol) | Glycerophosphoglycerol + H2O → Glycerol + Glycerol 3-phosphate + H+ | cytosol | 3.1.4.46 | WP_085107103.1 | -
Phosphatidylglycerol phosphate phosphatase (periplasm, n-C16:0) | H2O + Phosphatidylglycerophosphate (dihexadecanoyl, n-C16:0) → Phosphatidylglycerol (dihexadecanoyl, n-C16:0) + Phosphate | periplasm | 3.1.3.27 | - | -
Cardiolipin synthase (periplasmic, n-C16:0) | 2 Phosphatidylglycerol (dihexadecanoyl, n-C16:0) ⇌ Cardiolipin (tetrahexadecanoyl, n-C16:0) + Glycerol | periplasm | - | WP_035960796.1 | -
Cardiolipin hydrolase (periplasm, n-C16:0) | Cardiolipin (tetrahexadecanoyl, n-C16:0) + H2O → H+ + 1,2-dihexadecanoyl-sn-glycerol 3-phosphate + Phosphatidylglycerol (dihexadecanoyl, n-C16:0) | periplasm | - | - | -
Phosphatidate phosphatase (periplasmic, n-C16:0) | H2O + 1,2-dihexadecanoyl-sn-glycerol 3-phosphate → 1,2-Diacyl-sn-glycerol (dihexadecanoyl, n-C16:0) + Phosphate | periplasm | 3.1.3.4 | - | -
Phospholipase A2 (phosphatidate, n-C16:0) (periplasm) | H2O + 1,2-dihexadecanoyl-sn-glycerol 3-phosphate → 1-hexadecanoyl-sn-glycerol 3-phosphate + H+ + Hexadecanoate (n-C16:0) | periplasm | 3.1.1.4 | - | -
Lysophospholipase L1 (2-acylglycerophosphotidate, n-C16:0) (periplasm) | 1-hexadecanoyl-sn-glycerol 3-phosphate + H2O → Glycerol 3-phosphate + H+ + Hexadecanoate (n-C16:0) | periplasm | 3.1.1.5 | - | -
Phospholipase A1 (phosphatidylglycerol, n-C16:0) (periplasm) | H2O + Phosphatidylglycerol (dihexadecanoyl, n-C16:0) → 2-Acyl-sn-glycero-3-phosphoglycerol (n-C16:0) + H+ + Hexadecanoate (n-C16:0) | periplasm | - | - | -
Cardiolipin synthase (periplasmic, n-C18:1) | 2 Phosphatidylglycerol (dioctadec-11-enoyl, n-C18:1) ⇌ Cardiolipin (tetraoctadec-11-enoyl, n-C18:1) + Glycerol | periplasm | - | WP_035960796.1 | -
Cardiolipin hydrolase (periplasm, n-C18:1) | Cardiolipin (tetraoctadec-11-enoyl, n-C18:1) + H2O → H+ + 1,2-dioctadec-11-enoyl-sn-glycerol 3-phosphate + Phosphatidylglycerol (dioctadec-11-enoyl, n-C18:1) | periplasm | - | - | -
Phospholipase A2 (phosphatidate, n-C18:1) (periplasm) | H2O + 1,2-dioctadec-11-enoyl-sn-glycerol 3-phosphate → 1-octadec-11-enoyl-sn-glycerol 3-phosphate + H+ + Octadecenoate (n-C18:1) | periplasm | - | - | -
Lysophospholipase L1 (2-acylglycerophosphotidate, n-C18:1) (periplasm) | 1-octadec-11-enoyl-sn-glycerol 3-phosphate + H2O → Glycerol 3-phosphate + H+ + Octadecenoate (n-C18:1) | periplasm | - | - | -
Phospholipase A1 (phosphatidylethanolamine, n-C12:0) (periplasm) | H2O + Phosphatidylethanolamine (didodecanoyl, n-C12:0) → 2-Acyl-sn-glycero-3-phosphoethanolamine (n-C12:0) + Dodecanoate (n-C12:0) + H+ | periplasm | - | - | -
Phospholipase A1 (phosphatidylethanolamine, n-C14:0) (periplasm) | H2O + Phosphatidylethanolamine (ditetradecanoyl, n-C14:0) → 2-Acyl-sn-glycero-3-phosphoethanolamine (n-C14:0) + H+ + Tetradecanoate (n-C14:0) | periplasm | - | - | -
Phospholipase A1 (phosphatidylethanolamine, n-C14:1) (periplasm) | H2O + Phosphatidylethanolamine (ditetradec-7-enoyl, n-C14:1) → 2-Acyl-sn-glycero-3-phosphoethanolamine (n-C14:1) + H+ + Tetradecenoate (n-C14:1) | periplasm | - | - | -
Phospholipase A1 (phosphatidylethanolamine, n-C16:0) (periplasm) | H2O + Phosphatidylethanolamine (dihexadecanoyl, n-C16:0) → 2-Acyl-sn-glycero-3-phosphoethanolamine (n-C16:0) + H+ + Hexadecanoate (n-C16:0) | periplasm | 3.1.1.32 | - | -
Phospholipase A1 (phosphatidylethanolamine, n-C16:1) (periplasm) | H2O + Phosphatidylethanolamine (dihexadec-9enoyl, n-C16:1) → 2-Acyl-sn-glycero-3-phosphoethanolamine (n-C16:1) + H+ + Hexadecenoate (n-C16:1) | periplasm | - | - | -
Phospholipase A1 (phosphatidylethanolamine, n-C18:0) (periplasm) | H2O + Phosphatidylethanolamine (dioctadecanoyl, n-C18:0) → 2-Acyl-sn-glycero-3-phosphoethanolamine (n-C18:0) + H+ + Octadecanoate (n-C18:0) | periplasm | 3.1.1.32 | - | -
Phospholipase A1 (phosphatidylethanolamine, n-C18:1) (periplasm) | H2O + Phosphatidylethanolamine (dioctadec-11-enoyl, n-C18:1) → 2-Acyl-sn-glycero-3-phosphoethanolamine (n-C18:1) + H+ + Octadecenoate (n-C18:1) | periplasm | - | - | -
Phospholipase A1 (phosphatidylglycerol, n-C12:0) (periplasm) | H2O + Phosphatidylglycerol (didodecanoyl, n-C12:0) → 2-Acyl-sn-glycero-3-phosphoglycerol (n-C12:0) + Dodecanoate (n-C12:0) + H+ | periplasm | - | - | -
Phospholipase A1 (phosphatidylglycerol, n-C14:0) (periplasm) | H2O + Phosphatidylglycerol (ditetradecanoyl, n-C14:0) → 2-Acyl-sn-glycero-3-phosphoglycerol (n-C14:0) + H+ + Tetradecanoate (n-C14:0) | periplasm | - | - | -
Phospholipase A1 (phosphatidylglycerol, n-C14:1) (periplasm) | H2O + Phosphatidylglycerol (ditetradec-7-enoyl, n-C14:1) → 2-Acyl-sn-glycero-3-phosphoglycerol (n-C14:1) + H+ + Tetradecenoate (n-C14:1) | periplasm | - | - | -
Phospholipase A1 (phosphatidylglycerol, n-C16:1) (periplasm) | H2O + Phosphatidylglycerol (dihexadec-9-enoyl, n-C16:1) → 2-Acyl-sn-glycero-3-phosphoglycerol (n-C16:1) + H+ + Hexadecenoate (n-C16:1) | periplasm | - | - | -
Phospholipase A1 (phosphatidylglycerol, n-C18:0) (periplasm) | H2O + Phosphatidylglycerol (dioctadecanoyl, n-C18:0) → 2-Acyl-sn-glycero-3-phosphoglycerol (n-C18:0) + H+ + Octadecanoate (n-C18:0) | periplasm | - | - | -
Sulfite reductase | 5 H+ + 3 NADH + Sulfite → 3 H2O + Hydrogen sulfide + 3 NAD+ | cytosol | - | - | -